One subsystem of KBase model GCF_000008165.1, a genome-scale metabolic model of Bacillus anthracis str. Sterne: 19 reactions and 20 genes.
The model file names no subsystems; reactions are grouped by the subsystem or pathway that their identifiers have in BiGG, VMH, KEGG or MetaCyc, so a group may be only a fragment of its pathway.

- ATP + Shikimate <-> ADP + H+ + 3-phosphoshikimate in the cytosol. ATP:shikimate 3-phosphotransferase (EC 2.7.1.71), encoded by BAS4137.
- Phosphoenolpyruvate + 3-phosphoshikimate <-> Phosphate + 5-O--1-Carboxyvinyl-3-phosphoshikimate in the cytosol. Phosphoenolpyruvate:3-phosphoshikimate 5-O-(1-carboxyvinyl)-transferase (EC 2.5.1.19), encoded by BAS2744.
- 5-O--1-Carboxyvinyl-3-phosphoshikimate -> Phosphate + Chorismate in the cytosol. 5-O-(1-Carboxyvinyl)-3-phosphoshikimate phosphate-lyase (chorismate-forming) (EC 4.2.3.5), encoded by BAS1426 and BAS2747.
- L-Glutamine + Chorismate -> Pyruvate + L-Glutamate + H+ + Anthranilate in the cytosol. Chorismate pyruvate-lyase (amino-accepting) (EC 4.1.3.27), encoded by BAS1157 and BAS1156.
- Anthranilate + PRPP -> PPi + H+ + N-5-phosphoribosyl-anthranilate in the cytosol. N-(5-Phospho-D-ribosyl)anthranilate:pyrophosphate phosphoribosyl-transferase (EC 2.4.2.18), encoded by BAS1158.
- N-5-phosphoribosyl-anthranilate <-> 1-(2-carboxyphenylamino)-1-deoxyribulose 5-phosphate in the cytosol. N-(5-Phospho-beta-D-ribosyl)anthranilate ketol-isomerase (EC 5.3.1.24), encoded by BAS1160.
- H+ + 1-(2-carboxyphenylamino)-1-deoxyribulose 5-phosphate -> H2O + CO2 + Indoleglycerol phosphate in the cytosol. 1-(2-Carboxyphenylamino)-1-deoxy-D-ribulose-5-phosphate carboxy-lyase(cyclizing) (EC 4.1.1.48), encoded by BAS1159.
- Indoleglycerol phosphate <-> Glyceraldehyde3-phosphate + indol in the cytosol. (1S,2R)-1-C-(indol-3-yl)glycerol 3-phosphate D-glyceraldehyde-3-phosphate-lyase (EC 4.1.2.8, 4.2.1.20), encoded by BAS1162 and BAS1161.
- L-Serine + indol -> H2O + L-Tryptophan in the cytosol. L-serine hydro-lyase (adding indole; L-tryptophan-forming) (EC 4.2.1.122, 4.2.1.20), encoded by BAS1162 and BAS1161.
- NH3 + Chorismate -> H2O + Pyruvate + H+ + Anthranilate in the cytosol. chorismate pyruvate-lyase (amino-accepting; anthranilate-forming) (EC 4.1.3.27), encoded by BAS1157 and BAS1156.
- Chorismate -> Prephenate in the cytosol. Chorismate pyruvatemutase (EC 5.4.99.5), no gene assigned.
- NAD + Prephenate -> NADH + CO2 + p-hydroxyphenylpyruvate in the cytosol. Prephenate:NAD+ oxidoreductase(decarboxylating) (EC 1.3.1.12), encoded by BAS2745.
- NADP + Prephenate -> NADPH + CO2 + p-hydroxyphenylpyruvate in the cytosol. Prephenate:NADP+ oxidoreductase(decarboxylating) (EC 1.3.1.13), encoded by BAS2745.
- H+ + Prephenate -> H2O + CO2 + Phenylpyruvate in the cytosol. prephenate hydro-lyase (decarboxylating; phenylpyruvate-forming) (EC 4.2.1.51, 4.2.1.91), encoded by BAS4331.
- Oxaloacetate + Pretyrosine <-> L-Aspartate + Prephenate in the cytosol. L-arogenate:2-oxoglutarate aminotransferase (EC 2.6.1.57, 2.6.1.78), encoded by BAS1454 or (BAS2746 and BAS1428).
- NADP + Shikimate <-> NADPH + H+ + 3-Dehydroshikimate in the cytosol. Shikimate:NADP+ 3-oxidoreductase (EC 1.1.1.25, 1.1.1.282), encoded by BAS4232.
- H2O + Phosphoenolpyruvate + D-Erythrose4-phosphate -> Phosphate + DAHP in the cytosol. Phosphoenolpyruvate:D-erythrose-4-phosphate C-(1-carboxyvinyl)transferase (phosphate hydrolysing, 2-carboxy-2-oxoethyl-forming) (EC 2.5.1.54, 4.1.2.15), encoded by BAS2748.
- DAHP -> Phosphate + 5-Dehydroquinate in the cytosol. 2-Dehydro-3-deoxy-D-arabino-heptonate 7-phosphate phosphate-lyase (cyclyzing) (EC 4.2.3.4), encoded by BAS1427.
- 5-Dehydroquinate -> H2O + 3-Dehydroshikimate in the cytosol. 3-Dehydroquinate hydro-lyase (EC 4.2.1.10), encoded by BAS4103.

Genes: BAS1162, BAS1161, BAS4137, BAS2745, BAS1427, BAS1157, BAS1156, BAS4232, BAS4331, BAS1426, BAS2747, BAS1454, BAS2746, BAS1428, BAS1160, BAS1158, BAS2744, BAS4103, BAS2748, BAS1159

Subsystem: Phenylalanine, tyrosine and tryptophan biosynthesis